Lachnospiraceae_bacterium_JC7_SEED_model (LuisSoares/MMinte): Pyrimidine metabolism
Organism: Lachnospiraceae bacterium JC7
53 reactions and 75 genes.
The model file names no subsystems; reactions are grouped by the subsystem or pathway that their identifiers have in BiGG, VMH, KEGG or MetaCyc, so a group may be only a fragment of its pathway.

- ATP + CMP + H+ <=> ADP + CDP in the cytosol_0. ATP:CMP phosphotransferase (EC 2.7.4.14, 2.7.4.25), encoded by fig|1165092.3.peg.1295 or fig|1165092.3.peg.416 or RefSeq.1165092.3.ALYD01000003.CDS.37753.38379.rev or RefSeq.1165092.3.ALYD01000001.CDS.216967.217632.rev or RefSeq.1165092.3.ALYD01000011.CDS.37014.37595.fwd or fig|1165092.3.peg.235 or RefSeq.1165092.3.ALYD01000004.CDS.1507.2145.rev or fig|1165092.3.peg.538 or RefSeq.1165092.3.ALYD01000002.CDS.6480.7100.rev or fig|1165092.3.peg.2375 or fig|1165092.3.peg.191.
- ATP + H+ + dCMP <=> ADP + dCDP in the cytosol_0. ATP dCMP phosphotransferase (EC 2.7.4.14, 2.7.4.25), encoded by fig|1165092.3.peg.1295 or fig|1165092.3.peg.416 or RefSeq.1165092.3.ALYD01000003.CDS.37753.38379.rev or RefSeq.1165092.3.ALYD01000001.CDS.216967.217632.rev or RefSeq.1165092.3.ALYD01000011.CDS.37014.37595.fwd or fig|1165092.3.peg.235 or RefSeq.1165092.3.ALYD01000004.CDS.1507.2145.rev or fig|1165092.3.peg.538 or RefSeq.1165092.3.ALYD01000002.CDS.6480.7100.rev or fig|1165092.3.peg.2375 or fig|1165092.3.peg.191.
- dCTP + Cytidine <=> CMP + H+ + dCDP in the cytosol_0. dCTP:cytidine 5'-phosphotransferase (EC 2.7.1.48), encoded by fig|1165092.3.peg.2813.
- Uridine + dCTP <=> H+ + UMP + dCDP in the cytosol_0. dCTP:uridine 5'-phosphotransferase (EC 2.7.1.48), encoded by fig|1165092.3.peg.2813.
- dATP + Uridine <=> H+ + UMP + dADP in the cytosol_0. dATP:uridine 5'-phosphotransferase (EC 2.7.1.48), encoded by fig|1165092.3.peg.2813.
- Uridine + TTP <=> H+ + UMP + dTDP in the cytosol_0. dTTP:uridine 5'-phosphotransferase (EC 2.7.1.48), encoded by fig|1165092.3.peg.2813.
- H2O + UMP => Phosphate + Uridine in the cytosol_0. Uridine 5'-monophosphate phosphohydrolase (EC 3.1.3.5), encoded by fig|1165092.3.peg.703 or fig|1165092.3.peg.702 or fig|1165092.3.peg.1471.
- UTP + Uridine <=> UDP + H+ + UMP in the cytosol_0. UTP:uridine 5'-phosphotransferase (EC 2.7.1.48), encoded by fig|1165092.3.peg.2813.
- dGTP + Uridine <=> H+ + UMP + dGDP in the cytosol_0. dGTP:uridine 5'-phosphotransferase (EC 2.7.1.48), encoded by fig|1165092.3.peg.2813.
- GTP + Uridine <=> GDP + H+ + UMP in the cytosol_0. GTP:uridine 5'-phosphotransferase (EC 2.7.1.48), encoded by fig|1165092.3.peg.2813 or (RefSeq.1165092.3.ALYD01000005.CDS.8330.8947.fwd or fig|1165092.3.peg.555 or fig|1165092.3.peg.679 or RefSeq.1165092.3.ALYD01000003.CDS.24778.25395.rev or RefSeq.1165092.3.ALYD01000004.CDS.27723.29375.rev or fig|1165092.3.peg.406 or RefSeq.1165092.3.ALYD01000069.CDS.1450.2085.rev).
- ATP + H+ + UMP <=> ADP + UDP in the cytosol_0. ATP UMP phosphotransferase (EC 2.7.4.14, 2.7.4.22, 2.7.4.4), encoded by RefSeq.1165092.3.ALYD01000001.CDS.125231.125935.rev or fig|1165092.3.peg.3022 or (fig|1165092.3.peg.583 or RefSeq.1165092.3.ALYD01000041.CDS.2854.3429.fwd or RefSeq.1165092.3.ALYD01000004.CDS.58230.58868.rev or fig|1165092.3.peg.2557).
- ATP + Uridine <=> ADP + H+ + UMP in the cytosol_0. ATP:uridine 5'-phosphotransferase (EC 2.7.1.48), encoded by fig|1165092.3.peg.2813 or (RefSeq.1165092.3.ALYD01000005.CDS.8330.8947.fwd or fig|1165092.3.peg.555 or fig|1165092.3.peg.679 or RefSeq.1165092.3.ALYD01000003.CDS.24778.25395.rev or RefSeq.1165092.3.ALYD01000004.CDS.27723.29375.rev or fig|1165092.3.peg.406 or RefSeq.1165092.3.ALYD01000069.CDS.1450.2085.rev).
- Uridine + dUTP <=> H+ + UMP + dUDP in the cytosol_0. dUTP:uridine 5'-phosphotransferase (EC 2.7.1.48), encoded by fig|1165092.3.peg.2813.
- ITP + Uridine <=> H+ + IDP + UMP in the cytosol_0. ITP:uridine 5'-phosphotransferase (EC 2.7.1.48), encoded by fig|1165092.3.peg.2813 or (RefSeq.1165092.3.ALYD01000005.CDS.8330.8947.fwd or fig|1165092.3.peg.555 or fig|1165092.3.peg.679 or RefSeq.1165092.3.ALYD01000003.CDS.24778.25395.rev or RefSeq.1165092.3.ALYD01000004.CDS.27723.29375.rev or fig|1165092.3.peg.406 or RefSeq.1165092.3.ALYD01000069.CDS.1450.2085.rev).
- ITP + Cytidine <=> CMP + H+ + IDP in the cytosol_0. ITP:cytidine 5'-phosphotransferase (EC 2.7.1.48), encoded by fig|1165092.3.peg.1295 or fig|1165092.3.peg.416 or RefSeq.1165092.3.ALYD01000003.CDS.37753.38379.rev or RefSeq.1165092.3.ALYD01000001.CDS.216967.217632.rev or RefSeq.1165092.3.ALYD01000011.CDS.37014.37595.fwd or fig|1165092.3.peg.235 or RefSeq.1165092.3.ALYD01000004.CDS.1507.2145.rev or fig|1165092.3.peg.538 or RefSeq.1165092.3.ALYD01000002.CDS.6480.7100.rev or fig|1165092.3.peg.2375 or fig|1165092.3.peg.191.
- dUTP + Cytidine <=> CMP + H+ + dUDP in the cytosol_0. dUTP:cytidine 5'-phosphotransferase (EC 2.7.1.48), encoded by fig|1165092.3.peg.2813.
- ATP + H+ + dUMP <=> ADP + dUDP in the cytosol_0. ATP dUMP phosphotransferase (EC 2.7.4.4, 2.7.4.9), encoded by RefSeq.1165092.3.ALYD01000001.CDS.125231.125935.rev or (fig|1165092.3.peg.583 or RefSeq.1165092.3.ALYD01000041.CDS.2854.3429.fwd or RefSeq.1165092.3.ALYD01000004.CDS.58230.58868.rev or fig|1165092.3.peg.2557).
- dGTP + Cytidine <=> CMP + H+ + dGDP in the cytosol_0. dGTP:cytidine 5'-phosphotransferase (EC 2.7.1.48), encoded by fig|1165092.3.peg.2813.
- Phosphate + Uridine <=> Uracil + Ribose 1-phosphate in the cytosol_0. Uridine phosphate alpha D ribosyltransferase (EC 2.4.2.2, 2.4.2.3), encoded by RefSeq.1165092.3.ALYD01000034.CDS.14324.15097.rev or fig|1165092.3.peg.2404.
- NAD + Hydrouracil <=> NADH + H+ + Uracil in the cytosol_0. 5,6-Dihydrouracil:NAD+ oxidoreductase (EC 1.3.1.1), encoded by fig|1165092.3.peg.104 or RefSeq.1165092.3.ALYD01000001.CDS.113369.114460.rev.
- Uracil + ribose-5-phosphate => H2O + Pseudouridine 5'-phosphate in the cytosol_0. uracil hydro lyase adding D ribose 5 phosphatepseudouridine 5 phosphate forming (EC 3.2.-.-, 4.2.1.70), encoded by ((fig|1165092.3.peg.124 or fig|1165092.3.peg.2700) and fig|1165092.3.peg.866) or unknown genes and fig|1165092.3.peg.1315 and (fig|1165092.3.peg.228 or fig|1165092.3.peg.44 or fig|1165092.3.peg.1420) and unknown gene and fig|1165092.3.peg.132).
- Uracil + PRPP => PPi + H+ + UMP in the cytosol_0. UMP diphosphate phospho alpha D ribosyltransferase (EC 2.4.2.9), encoded by (RefSeq.1165092.3.ALYD01000016.CDS.20290.20934.rev or fig|1165092.3.peg.1649) and unknown gene.
- Phosphate + Deoxyuridine <=> Uracil + deoxyribose-1-phosphate in the cytosol_0. deoxyuridine:orthophosphate 2-deoxy-D-ribosyltransferase (EC 2.4.2.1, 2.4.2.23, 2.4.2.3), encoded by fig|1165092.3.peg.2405.
- TTP + Cytidine <=> CMP + H+ + dTDP in the cytosol_0. dTTP:cytidine 5'-phosphotransferase (EC 2.7.1.48), encoded by fig|1165092.3.peg.2813.
- dATP + Cytidine <=> CMP + H+ + dADP in the cytosol_0. dATP:cytidine 5'-phosphotransferase (EC 2.7.1.48), encoded by fig|1165092.3.peg.2813.
- H2O + dCMP => Phosphate + Deoxycytidine in the cytosol_0. 2'-Deoxycytidine 5'-monophosphate phosphohydrolase (EC 3.1.3.-, 3.1.3.5), encoded by fig|1165092.3.peg.703 or fig|1165092.3.peg.702 or fig|1165092.3.peg.1471.
- H2O + H+ + Deoxycytidine => NH3 + Deoxyuridine in the cytosol_0. Deoxycytidine aminohydrolase (EC 3.5.4.14, 3.5.4.5), encoded by fig|1165092.3.peg.2406 or (RefSeq.1165092.3.ALYD01000027.CDS.17855.18538.fwd or fig|1165092.3.peg.2146).
- H2O + H+ + dCMP => NH3 + dUMP in the cytosol_0. dCMP aminohydrolase (EC 3.5.4.12), encoded by fig|1165092.3.peg.522 or RefSeq.1165092.3.ALYD01000078.CDS.3812.4143.rev.
- 2 H2O + dCTP <=> PPi + NH3 + H+ + dUMP in the cytosol_0. dCTP aminohydrolase (dUMP-forming) (EC 3.5.4.30), encoded by fig|1165092.3.peg.2406.
- H2O + dUMP => Phosphate + Deoxyuridine in the cytosol_0. 2 Deoxyuridine 5 monophosphate phosphohydrolase (EC 3.1.3.5), encoded by fig|1165092.3.peg.703 or fig|1165092.3.peg.702 or fig|1165092.3.peg.1471.
- dUMP + FADH2 + 5-10-Methylenetetrahydrofolate => H+ + FAD + dTMP + Tetrahydrofolate in the cytosol_0. 5 10 methylenetetrahydrofolate NADPH dUMP C methyltransferase (EC 2.1.1.148), encoded by unknown gene.
- H2O + dTMP => Phosphate + Thymidine in the cytosol_0. Thymidylate 5'-phosphohydrolase (EC 3.1.3.35, 3.1.3.5), encoded by fig|1165092.3.peg.703 or fig|1165092.3.peg.702 or fig|1165092.3.peg.1471.
- H+ + dTMP + ATP => ADP + dTDP in the cytosol_0. ATP:dTMP phosphotransferase (EC 2.7.4.12, 2.7.4.13, 2.7.4.9), encoded by unknown gene.
- PRPP + Orotate => PPi + H+ + Orotidylic acid in the cytosol_0. Orotidine 5 phosphate diphosphate phospho alpha D ribosyl transferase (EC 2.4.2.10), encoded by (RefSeq.1165092.3.ALYD01000015.CDS.70179.70814.rev or RefSeq.1165092.3.ALYD01000016.CDS.32082.32720.rev or fig|1165092.3.peg.1618) or (RefSeq.1165092.3.ALYD01000009.CDS.100047.101579.rev or fig|1165092.3.peg.1157).
- H+ + Orotidylic acid => CO2 + UMP in the cytosol_0. orotidine 5 phosphate carboxy lyase UMP forming (EC 4.1.1.23), encoded by fig|1165092.3.peg.1619.
- H2O + S-Dihydroorotate <=> H+ + N-Carbamoyl-L-aspartate in the cytosol_0. (S)-Dihydroorotate amidohydrolase (EC 3.5.2.3), encoded by fig|1165092.3.peg.1099.
- H2O + 2',3'-Cyclic CMP => H+ + 3'-CMP in the cytosol_0. 2',3'-Cyclic CMP 3'-nucleotidohydrolase (EC 3.1.4.16), encoded by fig|1165092.3.peg.2431.
- H2O + CMP => Phosphate + Cytidine in the cytosol_0. Cytidine-5'-monophosphate phosphohydrolase (EC 3.1.3.5, 3.1.3.91), encoded by fig|1165092.3.peg.703 or fig|1165092.3.peg.702 or fig|1165092.3.peg.1471.
- GTP + Cytidine <=> GDP + CMP + H+ in the cytosol_0. GTP:cytidine 5'-phosphotransferase (EC 2.7.1.-, 2.7.1.48), encoded by fig|1165092.3.peg.2813 or (RefSeq.1165092.3.ALYD01000005.CDS.8330.8947.fwd or fig|1165092.3.peg.555 or fig|1165092.3.peg.679 or RefSeq.1165092.3.ALYD01000003.CDS.24778.25395.rev or RefSeq.1165092.3.ALYD01000004.CDS.27723.29375.rev or fig|1165092.3.peg.406 or RefSeq.1165092.3.ALYD01000069.CDS.1450.2085.rev).
- ATP + Cytidine <=> ADP + CMP + H+ in the cytosol_0. ATP:cytidine 5'-phosphotransferase (EC 2.7.1.-, 2.7.1.213, 2.7.1.48), encoded by fig|1165092.3.peg.2813 or (RefSeq.1165092.3.ALYD01000005.CDS.8330.8947.fwd or fig|1165092.3.peg.555 or fig|1165092.3.peg.679 or RefSeq.1165092.3.ALYD01000003.CDS.24778.25395.rev or RefSeq.1165092.3.ALYD01000004.CDS.27723.29375.rev or fig|1165092.3.peg.406 or RefSeq.1165092.3.ALYD01000069.CDS.1450.2085.rev).
- UTP + Cytidine <=> UDP + CMP + H+ in the cytosol_0. UTP:cytidine 5'-phosphotransferase (EC 2.7.1.48), encoded by fig|1165092.3.peg.2813 or (RefSeq.1165092.3.ALYD01000005.CDS.8330.8947.fwd or fig|1165092.3.peg.555 or fig|1165092.3.peg.679 or RefSeq.1165092.3.ALYD01000003.CDS.24778.25395.rev or RefSeq.1165092.3.ALYD01000004.CDS.27723.29375.rev or fig|1165092.3.peg.406 or RefSeq.1165092.3.ALYD01000069.CDS.1450.2085.rev).
- H2O + H+ + Cytidine => NH3 + Uridine in the cytosol_0. Cytidine aminohydrolase (EC 3.5.4.5), encoded by fig|1165092.3.peg.2406 or (RefSeq.1165092.3.ALYD01000027.CDS.17855.18538.fwd or fig|1165092.3.peg.2146).
- H2O + 2',3'-Cyclic UMP => H+ + 3'-UMP in the cytosol_0. 2',3'-Cyclic UMP 3'-nucleotidohydrolase (EC 3.1.4.16), encoded by fig|1165092.3.peg.2431.
- H2O + UppppU => UTP + H+ + UMP in the cytosol_0. P1 P4 bis5 uridyl tetraphosphate uridylohydrolase (EC 3.6.1.17), encoded by fig|1165092.3.peg.464 or fig|1165092.3.peg.398.
- H2O + ATP + L-Glutamine + UTP => ADP + Phosphate + L-Glutamate + CTP + 2 H+ in the cytosol_0. UTP L glutamine amido ligase ADP forming (EC 6.3.4.2), encoded by (fig|1165092.3.peg.878 or RefSeq.1165092.3.ALYD01000006.CDS.110020.111615.rev) or (RefSeq.1165092.3.ALYD01000027.CDS.3920.5182.fwd or fig|1165092.3.peg.2134).
- CTP + trdrd => H2O + dCTP + trdox in the cytosol_0. 2 Deoxyuridine 5 triphosphate oxydized thioredoxin 2 oxidoreductase (EC 1.17.4.2), encoded by fig|1165092.3.peg.1522.
- NADPH + H+ + trdox <=> NADP + trdrd in the cytosol_0. NADPH oxidized thioredoxin oxidoreductase (EC 1.6.4.5, 1.8.1.9), encoded by RefSeq.1165092.3.ALYD01000010.CDS.95206.96447.fwd or RefSeq.1165092.3.ALYD01000009.CDS.26272.27540.rev or fig|1165092.3.peg.2582 or fig|1165092.3.peg.1909.
- UTP + trdrd => H2O + dUTP + trdox in the cytosol_0. 2 Deoxyuridine 5 triphosphate oxydized thioredoxin 2 oxidoreductase (EC 1.17.4.2), encoded by fig|1165092.3.peg.1522.
- H2O + dUTP => PPi + 2 H+ + dUMP in the cytosol_0. dUTP nucleotidohydrolase (EC 3.6.1.19, 3.6.1.23), encoded by fig|1165092.3.peg.2287 or fig|1165092.3.peg.2983.
- ATP + NH3 + UTP <=> ADP + Phosphate + CTP + 2 H+ in the cytosol_0. UTP:ammonia ligase(ADP-forming) (EC 6.3.4.2), encoded by (fig|1165092.3.peg.878 or RefSeq.1165092.3.ALYD01000006.CDS.110020.111615.rev) or (RefSeq.1165092.3.ALYD01000027.CDS.3920.5182.fwd or fig|1165092.3.peg.2134).
- H2O + 2 ATP + L-Glutamine + H2CO3 => 2 ADP + Phosphate + L-Glutamate + 2 H+ + Carbamoylphosphate in the cytosol_0. hydrogen carbonate L glutamine amido ligase ADP forming carbamate phosphorylating (EC 6.3.5.5), encoded by fig|1165092.3.peg.1593 and (fig|1165092.3.peg.1592 or fig|1165092.3.peg.2449).
- L-Aspartate + Carbamoylphosphate => Phosphate + H+ + N-Carbamoyl-L-aspartate in the cytosol_0. Carbamoyl-phosphate:L-aspartate carbamoyltransferase (EC 2.1.3.2), encoded by (fig|1165092.3.peg.1617 or RefSeq.1165092.3.ALYD01000015.CDS.69217.70143.rev) or fig|1165092.3.peg.1616.
- NAD + Dihydrothymine <=> NADH + H+ + Thymine in the cytosol_0. 5,6-Dihydrothymine:NAD+ oxidoreductase (EC 1.3.1.1), encoded by fig|1165092.3.peg.104 or RefSeq.1165092.3.ALYD01000001.CDS.113369.114460.rev.